EMBL GEMs Megasphaera micronuciformis F0359: genome-scale metabolic model of Megasphaera micronuciformis F0359
Built automatically with CarveMe from the RefSeq genome (Machado et al. 2018, PMID 30192979).

The model has 1259 reactions, 990 metabolites and 449 genes. Metabolites by compartment: cytosol 688, periplasm 166, extracellular space 136.
The model file names no subsystems; reactions are grouped by the subsystem or pathway that their identifiers have in BiGG, VMH, KEGG or MetaCyc, so a group may be only a fragment of its pathway.

Subsystems (reactions, genes):
- Exchange and demand reactions: 136, 0
- Glycerophospholipid metabolism: 117, 9
- Cell Envelope Biosynthesis: 100, 28
- Transport, Inner Membrane: 92, 25
- Cofactor and Prosthetic Group Biosynthesis: 87, 63
- Nucleotide Salvage Pathway: 79, 32
- Lipopolysaccharide Biosynthesis / Recycling: 60, 23
- Transport, Outer Membrane Porin: 59, 1
- Transport: 56, 64
- Alternate Carbon Metabolism: 44, 32
- Membrane Lipid Metabolism: 34, 9
- Transport, extracellular: 29, 16
- Purine and Pyrimidine Biosynthesis: 20, 21
- Tyrosine, Tryptophan, and Phenylalanine Metabolism: 19, 24
- Arginine and proline metabolism: 18, 14
- Inorganic Ion Transport and Metabolism: 18, 7
- Murein Recycling: 17, 5
- Reactions with no subsystem: 17, 14
- Glycolysis / Gluconeogenesis: 15, 20
- Cysteine Metabolism: 13, 10
- Threonine and Lysine Metabolism: 13, 11
- Methionine Metabolism: 11, 9
- Folate Metabolism: 11, 7
- Pyruvate metabolism: 10, 6
- Murein Biosynthesis: 10, 4
- Transport, Outer Membrane: 9, 1
- Valine, leucine, and isoleucine metabolism: 9, 5
- Pentose phosphate pathway: 7, 6
- 4 hydroxyphenylacetate catabolism: 6, 2
- Vitamins and Cofactor Biosynthesis: 6, 4
- Alanine and Aspartate Metabolism: 6, 7
- Methylglyoxal Metabolism: 6, 4
- Glutamate metabolism: 6, 4
- Oxidative Phosphorylation: 5, 3
- NAD Metabolism: 5, 4
- Lipids: 4, 1
- Citric Acid Cycle: 4, 4
- Glycine and Serine Metabolism: 4, 5
- Pyrimidine metabolism: 4, 4
- Central Metabolism: 4, 2
- Amino Acid Metabolism: 4, 2
- Lysine biosynthesis: 3, 1
- Nucleotide Metabolism: 3, 3
- Folate biosynthesis: 3, 2
- Putative Transporters: 3, 2
- Glyoxylate and dicarboxylate metabolism: 3, 2
- Anaplerotic Reactions: 3, 4
- Nitrogen metabolism: 3, 0
- Butanoate metabolism: 2, 1
- Tyrosine metabolism: 2, 1
- Fatty Acid Degradation: 2, 1
- Thiamine metabolism: 2, 1
- Aromatic Compound degradation: 2, 0
- Fatty Acid Metabolism: 2, 0
- Riboflavin metabolism: 2, 2
- Polyprenyl Metabolism: 2, 1
- Energy Metabolism: 2, 1
- Carbohydrates and related molecules: 2, 1
- Nitrite metabolism: 2, 2
- Glycine, serine, alanine, and threonine metabolism: 2, 2
- Redox Metabolism: 2, 1
- Biomass and maintenance functions: 2, 3
- TCA cycle: 2, 2
- Gluconeogenesis: 2, 1
- Benzoate degradation: 1, 1
- Aminosugars metabolism: 1, 1
- Nucleotides: 1, 1
- IMP Biosynthesis: 1, 1
- 1 2 Propanediol Catabolism: 1, 1
- Phenylalanine, tyrosine and tryptophan biosynthesis: 1, 2
- ATP-driven transport: 1, 3
- Coenzymes and prosthetic groups: 1, 0
- Fatty acid synthesis: 1, 0
- Secondary transporters: 1, 0
- Glycerolipid metabolism: 1, 1
- Phenylacetyl-CoA pathway: 1, 0
- Wood Ljungadhl Pathway: 1, 1
- Glutathione metabolism: 1, 1
- Terpenoid backbone biosynthesis: 1, 1
- Citrate cycle (TCA cycle): 1, 1
- Nicotinate and nicotinamide metabolism: 1, 1
- Nitrate Reduction Pathway: 1, 0
- Photorespiration/Glyoxylate Degredation: 1, 1
- Phenylalanine metabolism: 1, 0
- Respiration: 1, 1
- Nucleotides and nucleic acids: 1, 1
- Histidine metabolism: 1, 1
- Raffinose Metabolism: 1, 1
- Amino acids and related molecules: 1, 0
- Glycogen and sucrose metabolism: 1, 0
- FUM transport: 1, 0
- Sulfur metabolism: 1, 0
- Cofactor and Prosthetic Group Metabolism: 1, 3
- Nucleotide interconversion: 1, 0
- Tryptophan metabolism: 1, 1
- Aminosugar metabolism: 1, 1

Biomass reaction Biomass reaction: 0.000215957 10-Formyltetrahydrofolate + 0.497466 L-Alanine + 0.000215957 S-Adenosyl-L-methionine + 0.286451 L-Arginine + 0.233442 L-Asparagine + 0.233442 L-Aspartate + 52.4155 ATP + 0.00504062 Calcium + 0.00504062 Chloride + 0.000557809 Coenzyme A + 9.68419e-05 Co2+ + 0.129292 CTP + 0.000686609 Cu2+ + 0.0886878 L-Cysteine + 0.0253397 DATP + 0.0261638 DCTP + 0.0261638 DGTP + 0.0253397 DTTP + 0.000215957 Flavin adenine dinucleotide oxidized + 0.00650293 Fe2+ + 0.00756142 Fe3+ + 0.254849 L-Glutamine + 0.254849 L-Glutamate + 0.59329 Glycine + 0.208303 GTP + 47.0666 H2O + 0.0917461 L-Histidine + 0.281354 L-Isoleucine + 0.189029 Potassium + 0.436303 L-Leucine + 0.332324 L-Lysine + 0.148832 L-Methionine + 0.00840103 Magnesium + 0.000215957 5,10-Methylenetetrahydrofolate + 0.000669178 Mn2+ + 9.68419e-05 Menaquinol 8 + 0.00177318 Nicotinamide adenine dinucleotide + 0.000432883 Nicotinamide adenine dinucleotide phosphate + 0.179414 L-Phenylalanine + 0.214074 L-Proline + 0.000215957 Pyridoxal 5'-phosphate + 0.000215957 Riboflavin + 0.208977 L-Serine + 0.004201 Sulfate + 0.000215957 5,6,7,8-Tetrahydrofolate + 0.000215957 Thiamine diphosphate + 0.245675 L-Threonine + 0.0550478 L-Tryptophan + 0.133541 L-Tyrosine + 0.0968419 Undecaprenyl-diphospho-N-acetylmuramoyl-(N-acetylglucosamine)-L-ala-D-glu-meso-2,6-diaminopimeloyl-D-ala-D-ala + 0.139553 UTP + 0.409798 L-Valine + 0.000330231 Zinc => 52.2462 ADP + 52.2462 H+ + 52.242 Phosphate + 0.749462 Diphosphate